AGORA 1.03 Bifidobacterium gallicum DSM 20093: Glycine, serine, alanine, and threonine metabolism
Organism: Bifidobacterium gallicum DSM 20093
14 reactions and 16 genes.

- L-2-amino-3-oxobutanoic acid + H+ => ammonioacetone + CO2 in the cytosol. L-2-amino-3-oxobutanoate decarboxylation (spontaneous) (EC 1.1.1.381), no gene assigned.
- L-aspartate(1-) + ATP => 4-Phospho-L-aspartate + ADP in the cytosol. aspartate kinase, irreversible, encoded by (561180.4.peg.1226 and 561180.4.peg.1227) or 561180.4.peg.72.
- L-Aspartate 4-semialdehyde + NADP+ + phosphate <=> 4-Phospho-L-aspartate + H+ + NADPH in the cytosol. aspartate-semialdehyde dehydrogenase (EC 1.2.1.11), encoded by 561180.4.peg.1225.
- S-Aminomethyldihydrolipoylprotein + 5,6,7,8-Tetrahydrofolate => Dihydrolipolprotein + 5,10-Methylenetetrahydrofolate + Ammonium in the cytosol. glycine cleavage complex (EC 2.1.2.10), encoded by 561180.4.peg.423.
- Dihydrolipolprotein + NAD+ => H+ + Lipoylprotein + NADH in the cytosol. glycine-cleavage complex (EC 1.8.1.4), encoded by 561180.4.peg.423 or 561180.4.peg.423.
- L-homoserine + NAD+ <=> L-Aspartate 4-semialdehyde + H+ + NADH in the cytosol. homoserine dehydrogenase (NADH), encoded by 561180.4.peg.1430.
- L-homoserine + NADP+ <=> L-Aspartate 4-semialdehyde + H+ + NADPH in the cytosol. homoserine dehydrogenase (NADPH) (EC 1.1.1.3), encoded by 561180.4.peg.1430.
- ATP + L-homoserine => ADP + H+ + O-phosphonato-L-homoserine(2-) in the cytosol. homoserine kinase (EC 2.7.1.39), encoded by 561180.4.peg.1022 or 561180.4.peg.1369 or 561180.4.peg.1429.
- H2O + O-phosphonato-L-homoserine(2-) => phosphate + L-threonine in the cytosol. Threonine Synthase (EC 4.2.3.1), encoded by 561180.4.peg.643.
- L-threonine => acetaldehyde + Glycine in the cytosol. Threonine aldolase, encoded by 561180.4.peg.864.
- L-threonine => 2-Oxobutanoate + Ammonium in the cytosol. L-Threonine Deaminase (EC 4.3.1.19), encoded by 561180.4.peg.1389.
- 3-Phospho-D-glycerate + NAD+ <=> 3-phosphonatooxypyruvate(3-) + H+ + NADH in the cytosol. 3-Phospho-D-glycerateNAD+ 2-oxidoreductase, encoded by 561180.4.peg.1090 or 561180.4.peg.311.
- 3-phosphonatooxypyruvate(3-) + L-glutamate(1-) => 2-Oxoglutarate + O-Phospho-L-serine in the cytosol. Phosphoserine Transaminase (EC 2.6.1.52), encoded by 561180.4.peg.998.
- H2O + O-Phospho-L-serine => phosphate + L-serine in the cytosol. Phosphoserine Phosphatase (L-Serine) (EC 3.1.3.3), encoded by 561180.4.peg.758.